One subsystem of bin_148 (David-Lee86/min-com-choc), a genome-scale metabolic model of an organism or community that the file does not name: 4 reactions and 7 genes.

1. (S)-2-acetolactate pyruvate-lyase (carboxylating)
   H+ + 2 pyruvate → (S)-2-acetolactate + CO2  (cytosol)
   Genes: (bin_148_contig15_127089_128729_+) or (bin_148_contig15_128974_129492_+) or (bin_148_contig2_55839_57443_-) or (bin_148_contig15_128708_128902_+)

2. (R)-2,3-Dihydroxy-3-methylbutanoate:NADP+ oxidoreductase (isomerizing)
   (S)-2-acetolactate + NADPH + H+ → (2R)-2,3-dihydroxy-3-methylbutanoate + NADP+  (cytosol)
   Genes: bin_148_contig15_129542_130567_+

3. (R)-2,3-Dihydroxy-3-methylbutanoate hydro-lyase
   (2R)-2,3-dihydroxy-3-methylbutanoate → 3-methyl-2-oxobutanoate + H2O  (cytosol)
   Genes: bin_148_contig12_141265_143133_+

4. L-Valine:2-oxoglutarate aminotransferase
   L-valine + 2-oxoglutarate ⇌ L-glutamate + 3-methyl-2-oxobutanoate  (cytosol)
   Genes: bin_148_contig15_90437_91246_+

Genes: bin_148_contig15_129542_130567_+, bin_148_contig15_127089_128729_+, bin_148_contig15_128974_129492_+, bin_148_contig2_55839_57443_-, bin_148_contig15_128708_128902_+, bin_148_contig12_141265_143133_+, bin_148_contig15_90437_91246_+

Subsystem: L-valine biosynthesis